Benzoate degradation in Sphingopyxis alaskensis (strain DSM 13593 / LMG 18877 / RB2256)
Subsystem of Path2Models BMID000000141512, a genome-scale metabolic model of Sphingopyxis alaskensis (strain DSM 13593 / LMG 18877 / RB2256). It holds 15 reactions and 41 genes.
The model assigns no subsystems; reactions are grouped by the KEGG pathway of their KEGG reaction, so a group may be only a fragment of its pathway. Arrows are two-way because the pipeline did not curate directions.

1. (S)-3-Hydroxybutanoyl-CoA hydro-lyase (MNXR1863_i), EC 4.2.1.-, 4.2.1.116, 4.2.1.17, 4.2.1.55
   H2O + crotonoyl-CoA(4-) <=> (S)-3-hydroxybutanoyl-CoA(4-)  (intracellular)
   Genes: Sala_0736 or Sala_0941 or Sala_3054 or Sala_3055 or MetaCyc_GHHY_297_MONOMER or MetaCyc_GHHY_858_MONOMER or MetaCyc_GHHY_859_MONOMER or MetaCyc_GHHY_882_MONOMER or MetaCyc_GHHY_915_MONOMER or MetaCyc_GHHY_1501_MONOMER or MetaCyc_GHHY_1657_MONOMER or MetaCyc_GHHY_1834_MONOMER or MetaCyc_GHHY_3097_MONOMER or MetaCyc_GHHY_3098_MONOMER

2. (S)-3-Hydroxybutanoyl-CoA:NADP+ oxidoreductase (MNXR5688_i), EC 1.1.1.157, 1.1.1.35
   H(+) + acetoacetyl-CoA(4-) + NADPH <=> (S)-3-hydroxybutanoyl-CoA(4-) + NADP(+)  (intracellular)
   Genes: Sala_3089 or Sala_3068

3. Acetyl-CoA:acetyl-CoA C-acetyltransferase (MNXR341_i), EC 2.3.1.16, 2.3.1.9
   CoA + acetoacetyl-CoA(4-) <=> 2 acetyl-CoA(4-)  (intracellular)
   Genes: Sala_0781 or Sala_1006 or Sala_1244 or Sala_1637 or Sala_1809 or Sala_2896 or Sala_3158

4. Succinyl-CoA:acetyl-CoA C-acyltransferase (MNXR209_i), EC 2.3.1.-, 2.3.1.16, 2.3.1.174
   CoA + 3-oxoadipyl-CoA(5-) <=> acetyl-CoA(4-) + succinyl-CoA(5-)  (intracellular)
   Genes: Sala_0110 or Sala_1005 or Sala_2162

5. acetaldehyde:NAD+ oxidoreductase (CoA-acetylating) (MNXR353_i), EC 1.2.1.10
   H(+) + NADH(2-) + acetyl-CoA(4-) <=> CoA + acetaldehyde + NAD(+)  (intracellular)
   Genes: MetaCyc_GHHY_154_MONOMER or MetaCyc_GHHY_639_MONOMER or MetaCyc_GHHY_784_MONOMER or MetaCyc_GHHY_1836_MONOMER

6. 4-hydroxy-2-oxopentanoate pyruvate-lyase (acetaldehyde-forming) (MNXR2997_i), EC 4.1.3.39
   pyruvate + acetaldehyde <=> 4-hydroxy-2-oxopentanoate  (intracellular)

7. R02601 (MNXR3976_i), EC 4.2.1.-, 4.2.1.80
   H2O + 2-Hydroxy-2,4-pentadienoate <=> 4-hydroxy-2-oxopentanoate  (intracellular)
   Genes: Sala_3044 or MetaCyc_GHHY_3087_MONOMER

8. benzene,NADH:oxygene 1,2-oxidoreductase (MNXR7517_i), EC 1.14.12.3
   H(+) + NADH(2-) + benzene + dioxygen <=> cis-1,2-dihydrobenzene-1,2-diol + NAD(+)  (intracellular)
   Genes: Sala_1971

9. 2,3-dihydroxybenzoate carboxy-lyase (MNXR7048_i), EC 4.1.1.46
   H(+) + 2,3-dihydroxybenzoate <=> CO(2) + catechol  (intracellular)
   Genes: Sala_0060

10. 4-Carboxymuconolactone carboxy-lyase (MNXR228_i), EC 4.1.1.44
   H(+) + 2-(carboxylatomethyl)-5-oxo-2,5-dihydro-2-furoate(2-) <=> CO(2) + 5-oxo-4,5-dihydro-2-furylacetate  (intracellular)
   Genes: MetaCyc_GHHY_2196_MONOMER

11. 4-carboxymethylbut-3-en-4-olide enol-lactonohydrolase (MNXR4008_i), EC 3.1.1.24
   H2O + 5-oxo-4,5-dihydro-2-furylacetate <=> H(+) + 3-oxoadipate  (intracellular)
   Genes: MetaCyc_GHHY_2255_MONOMER

12. 4-Hydroxybenzoyl-CoA hydrolase (MNXR232_i), EC 3.1.2.23
   H2O + 4-hydroxybenzoyl-CoA(4-) <=> H(+) + CoA + 4-hydroxybenzoate  (intracellular)
   Genes: MetaCyc_GHHY_332_MONOMER or MetaCyc_GHHY_687_MONOMER or MetaCyc_GHHY_3035_MONOMER

13. 2-Carboxy-2,5-dihydro-5-oxofuran-2-acetate lyase (decyclizing) (MNXR3655_i), EC 5.5.1.2
   H(+) + 3-carboxy-cis,cis-muconate(3-) <=> 2-(carboxylatomethyl)-5-oxo-2,5-dihydro-2-furoate(2-)  (intracellular)
   Genes: MetaCyc_GHHY_1074_MONOMER

14. Protocatechuate:oxygen 3,4-oxidoreductase (decyclizing) (MNXR4119_i), EC 1.13.11.3
   2 H(+) + 3-carboxy-cis,cis-muconate(3-) <=> 3,4-dihydroxybenzoate + dioxygen  (intracellular)

15. R03966 (MNXR59574_i), EC 5.3.2.-, 5.3.2.6
   (3E)-2-oxohex-3-enedioate <=> (3E)-2-oxohex-3-enedioate  (intracellular)
   Genes: Sala_2346